iCHO1766 (KontoravdiLab/Bilevel-strain-design): N-GLYCAN DEGRADATION
Organism: an organism or community that the file does not name
16 reactions and 17 genes.

- 2 H2O + (alpha-D-mannosyl)2-beta-D-mannosyl-N-acetylglucosamine => 2 D-Mannose + beta-1,4-mannose-N-acetylglucosamine in the cytosol. alpha-mannosidase, encoded by 100761822.
- H2O + de-Fuc form of PA6 (w/o peptide linkage) => N-acetyl-D-glucosamine + de-Fuc, reducing GlcNAc removed form of PA6 (w/o peptide linkage) in the cytosol. endo-beta-N-acetylglucosaminidase, encoded by 100754028.
- 2 H2O + de-Fuc, reducing GlcNAc removed form of PA6 (w/o peptide linkage) => 2 N-acetylneuraminate + de-Fuc, reducing GlcNAc removed, de-Sia form of PA6 (w/o peptide linkage) in the cytosol. sialidase, encoded by 100689301.
- H2O + n2m2nmasn (w/o peptide linkage) => N-acetyl-D-glucosamine + reducing GlcNAc removed form of n2m2nmasn (w/o peptide) in the cytosol. endo-beta-N-acetylglucosaminidase, encoded by 100754028.
- H2O + PA6 => L-fucose + de-Fuc form of PA6 in the extracellular space. alpha-fucosidase, extracellular, encoded by 100756134.
- H2O + PA6 => L-fucose + de-Fuc form of PA6 in the lysosome. alpha-fucosidase, lysosomal, encoded by 100752441.
- H2O + de-Fuc form of PA6 => protein-linked asparagine residue (N-glycosylation site) + de-Fuc form of PA6 (w/o peptide linkage) in the lysosome. glycosylasparaginase, lysosomal, encoded by 100754017.
- H2O + de-Fuc form of PA6 (w/o peptide linkage) => N-acetyl-D-glucosamine + de-Fuc, reducing GlcNAc removed form of PA6 (w/o peptide linkage) in the lysosome. endo-beta-N-acetylglucosaminidase, lysosomal, no gene assigned.
- 2 H2O + de-Fuc, reducing GlcNAc removed form of PA6 (w/o peptide linkage) => 2 N-acetylneuraminate + de-Fuc, reducing GlcNAc removed, de-Sia form of PA6 (w/o peptide linkage) in the lysosome. sialidase, lysosomal, encoded by 100753973 and 100767446 and 100689373 and 100772055.
- 2 H2O + de-Fuc, reducing GlcNAc removed, de-Sia form of PA6 (w/o peptide linkage) => 2 D-Galactose + de-Fuc, reducing GlcNAc removed, de-Sia, de-Gal form of PA6 (w/o peptide linkage) in the lysosome. beta-galactosidase, lysosomal, encoded by (100753973 and 100767446 and 100689373 and 100772055) or (100767446 and 100772055).
- 2 H2O + de-Fuc, reducing GlcNAc removed, de-Sia, de-Gal form of PA6 (w/o peptide linkage) => 2 N-acetyl-D-glucosamine + (alpha-D-mannosyl)2-beta-D-mannosyl-N-acetylglucosamine in the lysosome. beta-N-acetylhexosaminidase, lysosomal, encoded by ((100756663 or 100756951 or 100766960)) or (100750552) or (100750552 and (100756663 or 100756951 or 100766960)).
- 2 H2O + (alpha-D-mannosyl)2-beta-D-mannosyl-N-acetylglucosamine => beta-1,4-mannose-N-acetylglucosamine + 2 D-Mannose in the lysosome. alpha-mannosidase, lysosomal, encoded by 100766505.
- H2O + beta-1,4-mannose-N-acetylglucosamine => N-acetyl-D-glucosamine + D-Mannose in the lysosome. beta-mannosidase, lysosomal, encoded by (103158768) or (103159932).
- H2O + N-Acetyl-beta-D-glucosaminyl-1,2-alpha-D-mannosyl-1,3-(N-acetyl-beta-D-glucosaminyl-1,2-alpha-D-mannosyl-1,6)-(N-acetyl-beta-D-glucosaminyl-1,4)-beta-D-mannosyl-1,4-N-acetyl-beta-D-glucosaminyl-R => n2m2nmasn (w/o peptide linkage) + protein-linked asparagine residue (N-glycosylation site) in the lysosome. glycosylasparaginase, lysosomal, encoded by 100754017.
- H2O + n2m2nmasn (w/o peptide linkage) => N-acetyl-D-glucosamine + reducing GlcNAc removed form of n2m2nmasn (w/o peptide) in the lysosome. endo-beta-N-acetylglucosaminidase, lysosomal, no gene assigned.
- 3 H2O + reducing GlcNAc removed form of n2m2nmasn (w/o peptide) => 3 N-acetyl-D-glucosamine + (alpha-D-mannosyl)2-beta-D-mannosyl-N-acetylglucosamine in the lysosome. beta-N-acetylhexosaminidase, lysosomal, encoded by ((100756663 or 100756951 or 100766960)) or (100750552) or (100750552 and (100756663 or 100756951 or 100766960)).

Genes: 100761822, 100756663, 100756951, 100766960, 100750552, 103158768, 103159932, 100754028, 100756134, 100689301, 100766505, 100752441, 100753973, 100767446, 100689373, 100772055, 100754017